Nitrogen cycle - Bradyrhizobium amphicarpaeae
KEGG pathway brq01310
Organism: Bradyrhizobium amphicarpaeae (Prokaryotes > Bacteria > Alphaproteobacteria > Bradyrhizobium)
The steps and any description are KEGG's general ones. This genome's genes are matched to them by orthology.
Class: Pathway map

## Assimilatory nitrate reduction, nitrate => ammonia (module M00531, complete in this genome)
Step 1: Nitrate => Nitrite. Nitrite + Acceptor + H2O <=> Nitrate + Reduced acceptor (R00798, EC 1.7.99.-). Catalysed by assimilatory nitrate reductase catalytic subunit: CIT40_08555; nitrate reductase (cytochrome): napA (CIT40_26460); nitrate reductase (cytochrome), electron transfer subunit: CIT40_26465.
Step 2: Nitrite => Ammonia. Ammonia + 2 H2O + 6 Oxidized ferredoxin <=> Nitrite + 6 Reduced ferredoxin + 6 H+ (R00790, EC 1.7.7.1). Catalysed by ferredoxin-nitrite reductase: CIT40_15615. Alternatively: Ammonia + 3 NAD+ + 2 H2O <=> Nitrite + 3 NADH + 3 H+ (R00787, EC 1.7.1.4). Catalysed by nitrite reductase [NAD(P)H] large subunit: CIT40_08550. Alternatively: Ammonia + 3 NADP+ + 2 H2O <=> Nitrite + 3 NADPH + 3 H+ (R00789, EC 1.7.1.4). Catalysed by nitrite reductase [NAD(P)H] large subunit: CIT40_08550.

## Denitrification, nitrate => nitrogen (module M00529, partly present)
Step 1: Nitrate => Nitrite. Reaction R00798 (CIT40_08555, napA, CIT40_26465), as in step 1 of module M00531.
- Alternative to step 1: Nitrate => Nitrite. 2 Ferrocytochrome + Nitrate <=> 2 Ferricytochrome + Nitrite + H2O (R03071, EC 1.9.6.1). Catalysed by nitrate reductase (cytochrome): napA.
Step 2: Nitrite => Nitric oxide. Nitric oxide + H2O + Ferricytochrome c <=> Nitrite + Ferrocytochrome c + H+ (R00783, EC 1.7.2.1). Catalysed by nitrite reductase (NO-forming): nirK (CIT40_26725). Alternatively: Nitric oxide + H2O + Oxidized azurin <=> Nitrite + Reduced azurin + H+ (R00785, EC 1.7.2.1). Catalysed by nitrite reductase (NO-forming): nirK.
Step 3: Nitric oxide => Nitrous oxide. Reaction R00294. No gene is listed for this step.
Step 4: Nitrous oxide => Nitrogen. Reaction R02804. No gene is listed for this step.

## Further reactions
- Nitrogen => Ammonia. 16 ATP + Nitrogen + 8 Reduced ferredoxin + 8 H+ + 16 H2O <=> 16 Orthophosphate + 16 ADP + 8 Oxidized ferredoxin + 2 Ammonia + Hydrogen (R05185, EC 1.18.6.1). Catalysed by nitrogenase molybdenum-iron protein alpha chain: nifD (CIT40_00850); nitrogenase iron protein NifH: nifH (CIT40_01055); nitrogenase molybdenum-iron protein beta chain: nifK (CIT40_00855).

## Modules complete in this genome
- Assimilatory nitrate reduction, nitrate => ammonia (M00531)
- Nitrogen fixation, nitrogen => ammonia (M00175)
